Steroid biosynthesis - Mycobacterium tuberculosis RGTB327
KEGG pathway mtg00100
Organism: Mycobacterium tuberculosis RGTB327 (Prokaryotes > Bacteria > Actinomycetota > Mycobacterium)
Genes are placed on KEGG's reference pathway by orthology. The organism may not use every step.
Class: Metabolism > Lipid metabolism

Reactions:
  Obtusifoliol => 4alpha-Methyl-5alpha-ergosta-8,14,24(28)-trien-3beta-ol. Obtusifoliol + 3 [Reduced NADPH---hemoprotein reductase] + 3 Oxygen <=> 4alpha-Methyl-5alpha-ergosta-8,14,24(28)-trien-3beta-ol + Formate + 3 [Oxidized NADPH---hemoprotein reductase] + 4 H2O (R05731, EC 1.14.14.154). Catalysed by sterol 14alpha-demethylase: MRGA327_04755.
  Lanosterol => 4,4-Dimethyl-5alpha-cholesta-8,14,24-trien-3beta-ol. Lanosterol + 3 [Reduced NADPH---hemoprotein reductase] + 3 Oxygen <=> 4,4-Dimethyl-5alpha-cholesta-8,14,24-trien-3beta-ol + Formate + 3 [Oxidized NADPH---hemoprotein reductase] + 4 H2O (R05640, EC 1.14.14.154). Catalysed by sterol 14alpha-demethylase: MRGA327_04755.
  Lanosterol => 4,4-Dimethyl-5alpha-cholesta-8,14,24-trien-3beta-ol. Lanosterol + 6 Reduced ferredoxin + 6 H+ + 3 Oxygen <=> 4,4-Dimethyl-5alpha-cholesta-8,14,24-trien-3beta-ol + Formate + 6 Oxidized ferredoxin + 4 H2O (R12323, EC 1.14.15.36). Catalysed by sterol 14alpha-demethylase: MRGA327_04755.
